One subsystem of SRR9222417.asm1 (Gibbons-Lab/2021_microbiome_course_data), a genome-scale metabolic model of an organism or community that the file does not name: 17 reactions and 22 genes.
The model file names no subsystems; reactions are grouped by the subsystem or pathway that their identifiers have in BiGG, VMH, KEGG or MetaCyc, so a group may be only a fragment of its pathway.

1. Aminopropanol dehydrogenase reversible, EC 1.1.1.75, 2.3.1.37
   Aminoacetone + H+ + NADH <-> 1-Aminopropan-2-ol + NAD+  (cytosol)
   Genes: k141_68_40

2. Aspartate kinase, EC 2.7.2.4
   L-Aspartate + ATP <-> 4-Phospho-L-aspartate + ADP  (cytosol)
   Genes: k141_75_156 or k141_88_88

3. Aspartate-semialdehyde dehydrogenase, EC 1.2.1.11
   L-Aspartate 4-semialdehyde + NADP+ + Phosphate <-> 4-Phospho-L-aspartate + H+ + NADPH  (cytosol)
   Genes: k141_75_157 or k141_88_89

4. L-allo-threonine dehydrogenase, EC 1.1.1.381
   L-Allo-threonine + NADP+ <-> L-2-Amino-3-oxobutanoate + H+ + NADPH  (cytosol)

5. Homoserine dehydrogenase (NADPH), EC 1.1.1.3
   L-Homoserine + NADP+ <-> L-Aspartate 4-semialdehyde + H+ + NADPH  (cytosol)
   Genes: k141_75_156

6. Dihydrodipicolinate synthase
   L-Aspartate 4-semialdehyde + Pyruvate -> 2,3-Dihydrodipicolinate + 2 H2O + H+  (cytosol)
   Genes: k141_60_21 or k141_75_158 or k141_88_87

7. Dihydrodipicolinate reductase (NADPH), EC 1.3.1.26
   2,3-Dihydrodipicolinate + H+ + NADPH -> NADP+ + 2,3,4,5-Tetrahydrodipicolinate  (cytosol)
   Genes: k141_0_91 or k141_75_159

8. Tetrahydrodipicolinate succinylase, EC 2.3.1.117
   H2O + Succinyl-CoA + 2,3,4,5-Tetrahydrodipicolinate -> CoA + N-Succinyl-2-L-amino-6-oxoheptanedioate  (cytosol)
   Genes: k141_75_160

9. Succinyldiaminopimelate transaminase, EC 2.6.1.17
   2-Oxoglutarate + N-Succinyl-LL-2,6-diaminoheptanedioate <-> L-Glutamate + N-Succinyl-2-L-amino-6-oxoheptanedioate  (cytosol)
   Genes: k141_83_20 or k141_89_21 or k141_8_149

10. Phospho-L-threonine phosphatase (periplasmic), EC 3.1.3
   H2O + L-Threonine O-3-phosphate -> Phosphate + L-Threonine  (periplasm)
   Genes: k141_83_201

11. Succinyl-diaminopimelate desuccinylase, EC 3.5.1.18
   H2O + N-Succinyl-LL-2,6-diaminoheptanedioate -> LL-2,6-Diaminoheptanedioate + Succinate  (cytosol)

12. Diaminopimelate epimerase, EC 5.1.1.7
   LL-2,6-Diaminoheptanedioate <-> Meso-2,6-Diaminoheptanedioate  (cytosol)
   Genes: k141_79_15

13. Diaminopimelate decarboxylase, EC 4.1.1.20
   Meso-2,6-Diaminoheptanedioate + H+ -> CO2 + L-Lysine  (cytosol)
   Genes: k141_75_155

14. Lysine decarboxylase, EC 4.1.1.18
   H+ + L-Lysine -> 1,5-Diaminopentane + CO2  (cytosol)
   Genes: k141_16_107 or k141_16_56

15. L-allo-Threonine Aldolase
   L-Allo-threonine -> Acetaldehyde + Glycine  (cytosol)
   Genes: k141_52_13 or k141_78_94

16. Threonine synthase, EC 4.2.3.1
   H2O + O-Phospho-L-homoserine -> Phosphate + L-Threonine  (cytosol)

17. Threonine aldolase, EC 4.1.2.48, 4.1.2.5
   L-Threonine -> Acetaldehyde + Glycine  (cytosol)
   Genes: k141_0_251 or k141_52_13 or k141_78_94

Genes: k141_68_40, k141_75_157, k141_88_89, k141_75_156, k141_88_88, k141_75_155, k141_79_15, k141_0_91, k141_75_159, k141_60_21, k141_75_158, k141_88_87, k141_16_107, k141_16_56, k141_83_201, k141_83_20, k141_89_21, k141_8_149, k141_75_160, k141_0_251, k141_52_13, k141_78_94

Subsystem: Threonine and Lysine Metabolism